One subsystem of iCTH664 (maranasgroup/iCTH669), a genome-scale metabolic model of an organism or community that the file does not name: 23 reactions and 25 genes.
The model file names no subsystems; reactions are grouped by the subsystem or pathway that their identifiers have in BiGG, VMH, KEGG or MetaCyc, so a group may be only a fragment of its pathway.

1. Acetylornithine transaminase, EC 2.6.1.11
   N Acetylornithine c + 2 Oxoglutarate c <-> 2 Acetamido 5 oxopentanoate c + L Glutamate c  (cytosol)
   Genes: GenBank_acetylornithine_and_succinylornithine_aminotransferase_Clo1313_2558

2. N-acetyl-g-glutamyl-phosphate reductase, EC 1.2.1.38
   2 Acetamido 5 oxopentanoate c + NADP_c + Phosphate_c <-> n acetylglutamyl phosphate c + H plus c + NADPH_c  (cytosol)
   Genes: GenBank_N__acetyl__gamma__glutamyl__phosphate_reductase_Clo1313_2555

3. Proline oxidase (NAD), EC 1.5.1.2
   1 Pyrroline 5 carboxylate c + 2 H plus c + NADH_c -> NAD_c + L Proline c  (cytosol)
   Genes: GenBank_pyrroline__5__carboxylate_reductase_Clo1313_1551

4. N4 AcetylaminobutanalNAD oxidoreductase, EC 1.2.1.3
   H2O_c + N4 Acetylaminobutanal c + NAD_c <-> 4 Acetamidobutanoate c + 2 H plus c + NADH_c  (cytosol)
   Genes: GenBank_Aldehyde_Dehydrogenase_Clo1313_2911

5. Pyrroline-5-carboxylate reductase, EC 1.5.1.2
   1 Pyrroline 5 carboxylate c + 2 H plus c + NADPH_c -> NADP_c + L Proline c  (cytosol)
   Genes: GenBank_pyrroline__5__carboxylate_reductase_Clo1313_1551

6. Ornithine carbamoyltransferase, EC 2.1.3.3
   Carbamoylphosphate_c + Ornithine_c <-> Citrulline_c + H plus c + Phosphate_c  (cytosol)
   Genes: GenBank_ornithine_carbamoyltransferase_Clo1313_2561

7. Argininosuccinate synthase, EC 6.3.4.5
   L Aspartate c + ATP_c + Citrulline_c <-> AMP_c + L Argininosuccinate c + H plus c + PPi_c  (cytosol)
   Genes: GenBank_argininosuccinate_synthase_Clo1313_2054

8. Argininosuccinate lyase, EC 4.3.2.1
   L Argininosuccinate c <-> L Arginine c + Fumarate_c  (cytosol)
   Genes: GenBank_argininosuccinate_lyase_Clo1313_2055

9. Glutamate-5-semialdehyde dehydrogenase, EC 1.2.1.41
   L Glutamyl 5 phosphate c + H plus c + NADPH_c -> L Glutamate5 semialdehyde c + NADP_c + Phosphate_c  (cytosol)
   Genes: GenBank_gamma__glutamyl_phosphate_reductase_Clo1313_1967

10. L-glutamate 5-semialdehyde dehydratase (spontaneous)
   L Glutamate5 semialdehyde c <-> 1 Pyrroline 5 carboxylate c + H2O_c + H plus c  (cytosol)

11. Carbamoyl-phosphate synthase (glutamine-hydrolysing), EC 6.3.5.5
   2 ATP_c + CO2_c + L Glutamine c + 2 H2O_c -> 2 ADP_c + Carbamoylphosphate_c + L Glutamate c + 3 H plus c + Phosphate_c  (cytosol)
   Genes: GenBank_carbamoyl__phosphate_synthase,_small_subunit_Clo1313_1267 or GenBank_carbamoyl__phosphate_synthase,_large_subunit_Clo1313_1268 or GenBank_carbamoyl__phosphate_synthase,_small_subunit_Clo1313_2559 or GenBank_carbamoyl__phosphate_synthase,_large_subunit_Clo1313_2560

12. Glutamate 5-kinase, EC 2.7.2.11
   ATP_c + L Glutamate c -> ADP_c + L Glutamyl 5 phosphate c  (cytosol)
   Genes: GenBank_glutamate_5__kinase_Clo1313_2439

13. N-acetylglutamate synthase, EC 2.3.1.1
   Acetyl CoA c + L Glutamate c -> N Acetyl L glutamate c + CoA_c + H plus c  (cytosol)
   Genes: GenBank_arginine_biosynthesis_bifunctional_protein_ArgJ_Clo1313_2150

14. Acetylglutamate kinase, EC 2.7.2.8
   N Acetyl L glutamate c + ATP_c -> n acetylglutamyl phosphate c + ADP_c  (cytosol)
   Genes: GenBank_acetylglutamate_kinase_Clo1313_2556

15. Adenosylmethionine decarboxylase, EC 4.1.1.50
   S Adenosyl L methionine c + H plus c -> S Adenosylmethioninamine c + CO2_c  (cytosol)
   Genes: GenBank_S__adenosylmethionine_decarboxylase_proenzyme_Clo1313_1509

16. Spermidine synthase, EC 2.5.1.16
   S Adenosylmethioninamine c + Putrescine_c -> 5 Methylthioadenosine c + H plus c + Spermidine_c  (cytosol)
   Genes: GenBank_spermidine_synthase_Clo1313_1530

17. 5  methylthioadenosine phosphorylase, EC 2.4.2.28
   5 Methylthioadenosine c + Phosphate_c <-> methylthioribose 1 phosphate c + Adenine_c  (cytosol)
   Genes: GenBank_protein_of_unknown_function_DUF152_Clo1313_1306 or GenBank_methylthioadenosine_phosphorylase_Clo1313_1606

18. 5-methylthioribose-1-phosphate isomerase, EC 5.3.1.23
   methylthioribose 1 phosphate c <-> methylthioribulose 1 phosphate c  (cytosol)
   Genes: GenBank_translation_initiation_factor,_aIF__2BI_family_Clo1313_1607

19. Ornithine Decarboxylase, EC 4.1.1.17
   H plus c + Ornithine_c -> CO2_c + Putrescine_c  (cytosol)

20. Aminopropylcadaverine synthase, EC 2.5.1.16
   Cadaverine_c + S Adenosylmethioninamine c -> 5 Methylthioadenosine c + H plus c + N-3-aminopropyl-1,5-diaminopentane  (cytosol)
   Genes: GenBank_spermidine_synthase_Clo1313_1530

21. L erythro 4 Hydroxyglutamate2 oxoglutarate aminotransferase, EC 2.6.1.1, 2.6.1.23
   4 Hydroxy L glutamate c + 2 Oxoglutarate c <-> 4 Hydroxy 2 oxoglutarate c + L Glutamate c  (cytosol)
   Genes: GenBank_aminotransferase_class_I_and_II_Clo1313_1467 or GenBank_aminotransferase_class_I_and_II_Clo1313_1657

22. D-4-Hydroxy-2-oxoglutarate glyoxylate-lyase, EC 4.1.1.3, 4.1.2.14, 4.1.3.16
   4 Hydroxy 2 oxoglutarate c <-> Glyoxalate_c + Pyruvate_c  (cytosol)
   Genes: GenBank_Conserved_carboxylase_region_Clo1313_1523 or GenBank_sodium_ion__translocating_decarboxylase,_beta_subunit_Clo1313_1712

23. Agmatinase, EC 3.5.3.11
   Agmatine_c + H2O_c -> Putrescine_c + Urea_c  (cytosol)
   Genes: GenBank_agmatinase_Clo1313_1529

Subsystem: Arginine and proline metabolism